GCA_030296915.1 (dienerlab/2026_strain_course): threo-tetrahydrobiopterin biosynthesis
Organism: an organism or community that the file does not name
5 reactions and 1 gene.

1. GTP 7,8-8,9-dihydrolase (rxn00299_c0), EC 3.5.4.16
   H2O + GTP -> 2 H+ + Formate + 7,8-Dihydroneopterin 3'-triphosphate  (cytosol)
   Genes: AP028031_1_1014
   KEGG R00424; MetaNetX MNXR100453

2. formamidopyrimidine nucleoside triphosphate amidohydrolase (rxn03419_c0), EC 3.5.4.16
   H2O + Formamidopyrimidine nucleoside triphosphate <-> H+ + Formate + 2,5-Diaminopyrimidine nucleoside triphosphate  (cytosol)
   Genes: AP028031_1_1014
   MetaNetX MNXR105382

3. 2,5-Diaminopyrimidine nucleoside triphosphate mutase (rxn03421_c0), EC 3.5.4.16
   2,5-Diaminopyrimidine nucleoside triphosphate <-> 2,5-Diamino-6-(5'-triphosphoryl-3',4'-trihydroxy-2'-oxopentyl)- amino-4-oxopyrimidine  (cytosol)
   Genes: AP028031_1_1014
   KEGG R05048; MetaNetX MNXR105383

4. 2-Amino-4-hydroxy-6-(erythro-1,2,3-trihydroxypropyl) dihydropteridine triphosphate hydrolase (rxn03174_c0), EC 3.5.4.16
   2,5-Diamino-6-(5'-triphosphoryl-3',4'-trihydroxy-2'-oxopentyl)- amino-4-oxopyrimidine -> H2O + 7,8-Dihydroneopterin 3'-triphosphate  (cytosol)
   Genes: AP028031_1_1014
   KEGG R04639; MetaNetX MNXR105370

5. GTP 8,9-hydrolase (rxn00302_c0), EC 3.5.4.16
   H2O + GTP -> H+ + Formamidopyrimidine nucleoside triphosphate  (cytosol)
   Genes: AP028031_1_1014
   MetaNetX MNXR105308